One subsystem of AGORA2 Escherichia coli KTE144, a genome-scale metabolic model of Escherichia coli KTE144, version 2.01: 21 reactions and 16 genes.

- adenosyl-cobyric acid + 1-Aminopropan-2-ol <=> Adenosyl cobinamide + H2O in the cytosol. adenosylcobinamide amidohydrolase (EC 3.5.1.90), encoded by WP_001599766.1. MetaNetX MNXR81558.
- Adenosyl cobinamide + ATP => Adenosyl cobinamide phosphate + ADP + H+ in the cytosol. Adenosyl cobinamide kinase (EC 2.7.1.156), encoded by A1YY_RS13285 or (A1YY_RS00915 or WP_001600999.1). MetaNetX MNXR81559.
- Adenosyl cobinamide phosphate + GTP + H+ => Adenosine-GDP-cobinamide + Diphosphate in the cytosol. Adenosyl cobinamide phosphate guanyltransferase (EC 2.7.1.156), encoded by 1182724.3.1857_35.peg. MetaNetX MNXR356.
- Adenosine-GDP-cobinamide + N1-(alpha-D-ribosyl)-5,6-dimethylbenzimidazole => Adenosylcobalamin + GMP + H+ in the cytosol. Adenosylcobalamin 5-phosphate synthase (EC 3.1.3.73), encoded by 1182724.3.1856_37.peg. MetaNetX MNXR81563.
- ATP + Cob(I)alamin + H+ <=> Adenosylcobalamin + triphosphate(5-) in the cytosol. cob(I)alamin adenosyltransferase (EC 2.5.1.17), no gene assigned. MetaNetX MNXR81874.
- ATP + Cobinamide + H+ <=> Adenosyl cobinamide + triphosphate(5-) in the cytosol. Cobinamide adenyltransferase (EC 2.5.1.17), encoded by A1YY_RS19525 or A1YY_RS16910. MetaNetX MNXR81868.
- Adenosyl cobinamide + GTP => Adenosyl cobinamide phosphate + GDP + H+ in the cytosol. Adenosyl cobinamide kinase (GTP) (EC 2.7.1.156), encoded by A1YY_RS13285 or (A1YY_RS00915 or WP_001600999.1). MetaNetX MNXR85460.
- adenosyl-cobyric acid + 1-Aminopropan-2-ol + ATP => Adenosyl cobinamide + ADP + H+ + phosphate in the cytosol. adenosylcobinamide-phosphate synthase (EC 6.3.1.10), encoded by 1182724.3.933.peg. MetaNetX MNXR81553.
- adenosyl-cobyric acid + D-1-Aminopropan-2-ol O-phosphate + ATP => Adenosyl cobinamide phosphate + ADP + H+ + phosphate in the cytosol. adenosylcobinamide-phosphate synthase (EC 6.3.1.10), encoded by 1182724.3.933.peg. MetaNetX MNXR469.
- S-Adenosyl-L-methionine + cobalt-precorrin 4 => S-Adenosyl-L-homocysteine + cobalt-precorrin 5 + H+ in the cytosol. precorrin-4 C11-methyltransferase (EC 2.1.1.133), no gene assigned. MetaNetX MNXR68568.
- S-Adenosyl-L-methionine + Precorrin 1 <=> S-Adenosyl-L-homocysteine + dihydrosirohydrochlorin in the cytosol. S adenosyl L methionine precorrin 1 C methyltransferase, encoded by A1YY_RS06335. MetaNetX MNXR6043.
- S-Adenosyl-L-methionine + Uroporphyrinogen III <=> S-Adenosyl-L-homocysteine + H+ + Precorrin 1 in the cytosol. S adenosyl L methionine uroporphyrinogen III C methyltransferase, encoded by A1YY_RS06335. MetaNetX MNXR5475.
- dihydrosirohydrochlorin + NAD+ => H+ + NADH + sirohydrochlorin in the cytosol. sirohydrochlorin dehydrogenase (NAD) (EC 1.3.1.76, 2.1.1.107), encoded by 1182724.3.3311_1.peg or 1182724.3.3311_1.peg. MetaNetX MNXR69898.
- Fe2+ + sirohydrochlorin => 3 H+ + Siroheme in the cytosol. sirohydrochlorin ferrochelatase (EC 2.1.1.107, 1.3.1.76, 4.99.1.4), encoded by A1YY_RS06335. MetaNetX MNXR69900.
- S-Adenosyl-L-methionine + cobalt-precorrin 5 + H2O => Acetaldehyde + S-Adenosyl-L-homocysteine + cobalt-precorrin 6 + H+ in the cytosol. precorrin-5 C1-methyltransferase (EC 2.1.1.-), no gene assigned. MetaNetX MNXR68569.
- 2 S-Adenosyl-L-methionine + Coproporphyrinogen III => 2 CO2 + 2 5-Deoxyadenosine + 2 L-methionine + Protoporphyrinogen IX in the cytosol. Oxygen Independent coproporphyrinogen-III oxidase (EC 1.3.99.22), encoded by A1YY_RS03765. MetaNetX MNXR1273.
- 3 Fumarate + Protoporphyrinogen IX => Protoporphyrin + 3 Succinate in the cytosol. protoporphyrinogen oxidase (anaerobic) (EC 1.3.3.4), encoded by A1YY_RS03830. MetaNetX MNXR69778.
- 2 Cob(II)yrinate a,c diamide + NADH => 2 Cob(I)yrinate a,c diamide + H+ + NAD+ in the cytosol. cob(II)yrinic acid a,c-diamide reductase (EC 1.16.8.1), no gene assigned. MetaNetX MNXR71302.
- ATP + Cob(I)yrinate a,c diamide + H+ => Adenosyl cobyrinate diamide + triphosphate(5-) in the cytosol. cob(I)yrinic acid a,c-diamide adenosyltransferase (EC 2.5.1.17), encoded by 1182724.3.1088_29.peg or 1182724.3.539_29.peg. MetaNetX MNXR82082.
- ATP + L-threonine => ADP + H+ + L-Threonine O-3-phosphate in the cytosol. L threonine kinase (EC 2.7.1.177), no gene assigned. MetaNetX MNXR27465.
- N1-(5-Phospho-alpha-D-ribosyl)-5,6-dimethylbenzimidazole + H2O => phosphate + N1-(alpha-D-ribosyl)-5,6-dimethylbenzimidazole in the cytosol. alpha-ribazole 5-phosphate phosphatase (EC 3.1.3.-), encoded by A1YY_RS19895. MetaNetX MNXR4671.

Genes: 1182724.3.1857_35.peg, WP_001599766.1, 1182724.3.933.peg, A1YY_RS13285, A1YY_RS00915, WP_001600999.1, 1182724.3.1856_37.peg, A1YY_RS19525, A1YY_RS16910, A1YY_RS03765, 1182724.3.1088_29.peg, 1182724.3.539_29.peg, A1YY_RS06335, A1YY_RS03830, A1YY_RS19895, 1182724.3.3311_1.peg

Subsystem: Vitamin B12 metabolism